photorespiration II in an organism or community that the file does not name
Subsystem of GCA_051201525.1 (dienerlab/2026_strain_course), a genome-scale metabolic model of an organism or community that the file does not name. It holds 8 reactions and 3 genes.

1. D-Glycerate:NAD+ 2-oxidoreductase, EC 1.1.1.81
   NAD + Glycerate <=> H+ + NADH + Hydroxypyruvate  (cytosol)
   Genes: CP170812_1_236 or CP170812_1_966

2. ATP:(R)-glycerate 2-phosphotransferase, EC 2.7.1.165
   ATP + Glycerate => H+ + ADP + 2-Phospho-D-glycerate  (cytosol)
   Genes: CP170812_1_236 or CP170812_1_966

3. 2-Phospho-D-glycerate 2,3-phosphomutase, EC 5.4.2.12
   2-Phospho-D-glycerate <=> 3-Phosphoglycerate  (cytosol)
   Genes: CP170812_1_2091

4. Glycolate oxidase, EC 1.1.99.14
   Ubiquinone-8 + Glycolate => Glyoxalate + Ubiquinol-8  (cytosol)

5. Glycolate:(FAD) 2-oxidoreductase, EC 1.1.99.14
   H+ + FAD + Glycolate => Glyoxalate + FADH2  (cytosol)

6. Glycolate dehydrogenase (NAD), EC 1.1.99.14
   NAD + Glycolate => H+ + Glyoxalate + NADH  (cytosol)

7. 5,10-Methylenetetrahydrofolate:glycine hydroxymethyltransferase, EC 2.1.2.1
   H2O + Glycine + 5-10-Methylenetetrahydrofolate <=> L-Serine + Tetrahydrofolate  (cytosol)

8. 5,10-methylenetetrahydromethanopterin:glycine hydroxymethyltransferase, EC 2.1.2.1
   L-Serine + H4MPT => H2O + Glycine + 5,10-Methylenetetrahydromethanopterin  (cytosol) Closed in the default model.

Genes: CP170812_1_236, CP170812_1_966, CP170812_1_2091